Pathway: Starch and sucrose metabolism - Enterobacter sp. 638
KEGG pathway ent00500
Organism: Enterobacter sp. 638 (Prokaryotes > Bacteria > Enterobacteria > Enterobacter)
Genes are placed on KEGG's reference pathway by orthology. The organism may not use every step.
Class: Metabolism > Carbohydrate metabolism

Glycogen biosynthesis, glucose-1P => glycogen/starch (module M00854, complete in this genome):
1) D-Glucose 1-phosphate => UDP-glucose. UTP + D-Glucose 1-phosphate <=> Diphosphate + UDP-glucose (R00289, EC 2.7.7.9). Catalysed by UTP--glucose-1-phosphate uridylyltransferase: Ent638_2307, Ent638_2656.
2) UDP-glucose => Amylose. Reaction R00292. No gene is listed for this step.
3) From the substrate of step 1: D-Glucose 1-phosphate => ADP-glucose. ATP + D-Glucose 1-phosphate <=> Diphosphate + ADP-glucose (R00948, EC 2.7.7.27). Catalysed by glucose-1-phosphate adenylyltransferase: Ent638_3838.
4) ADP-glucose => Amylose. ADP-glucose + Amylose <=> ADP + Amylose (R02421, EC 2.4.1.21). Catalysed by starch synthase: Ent638_3837.
5) Amylose <=> Starch (R02110, EC 2.4.1.18). Catalysed by 1,4-alpha-glucan branching enzyme: Ent638_3840.

Glycogen degradation, glycogen => glucose-6P (module M00855, complete in this genome):
1) Starch => D-Glucose 1-phosphate. Starch + Orthophosphate <=> Amylose + D-Glucose 1-phosphate (R02111, EC 2.4.1.1). Catalysed by glycogen phosphorylase: Ent638_3830, Ent638_3836; 4-alpha-glucanotransferase: Ent638_3829; glycogen debranching enzyme: Ent638_3839.
2) D-Glucose 1-phosphate <=> D-Glucose 6-phosphate (R08639, EC 5.4.2.2). Catalysed by phosphoglucomutase: Ent638_1203.

Further reactions:
D-Glucose => D-Glucose 6-phosphate. ATP + D-Glucose <=> ADP + D-Glucose 6-phosphate (R00299, EC 2.7.1.2). Catalysed by glucokinase: Ent638_2921.
alpha,alpha-Trehalose => D-Glucose. alpha,alpha-Trehalose + H2O <=> 2 D-Glucose (R00010, EC 3.2.1.28). Catalysed by alpha,alpha-trehalase: Ent638_2355, Ent638_3914.
D-Glucose 6-phosphate <=> D-Fructose 6-phosphate (R00771, EC 5.3.1.9). Catalysed by glucose-6-phosphate isomerase: Ent638_0230.
UDP-glucose + D-Glucose 6-phosphate => alpha,alpha'-Trehalose 6-phosphate. UDP-glucose + alpha-D-Glucose 6-phosphate <=> UDP + alpha,alpha'-Trehalose 6-phosphate (R02737, EC 2.4.1.15). Catalysed by trehalose 6-phosphate synthase: Ent638_2472.
alpha,alpha'-Trehalose 6-phosphate => D-Glucose + D-Glucose 6-phosphate. H2O + alpha,alpha'-Trehalose 6-phosphate <=> D-Glucose + D-Glucose 6-phosphate (R00837, EC 3.2.1.122, 3.2.1.93). Catalysed by trehalose-6-phosphate hydrolase: Ent638_0438; maltose-6'-phosphate glucosidase: Ent638_0018, Ent638_3016.
alpha,alpha'-Trehalose 6-phosphate => alpha,alpha-Trehalose. alpha,alpha'-Trehalose 6-phosphate + H2O <=> alpha,alpha-Trehalose + Orthophosphate (R02778, EC 3.1.3.12). Catalysed by trehalose 6-phosphate phosphatase: Ent638_2473.
alpha,alpha-Trehalose => alpha,alpha'-Trehalose 6-phosphate. alpha,alpha-Trehalose + Protein N(pi)-phospho-L-histidine <=> alpha,alpha'-Trehalose 6-phosphate + Protein histidine (R02780, EC 2.7.1.201). Catalysed by sugar PTS system EIIA component: Ent638_2945; trehalose PTS system EIIBC or EIIBCA component: Ent638_0439.
Cellobiose => D-Glucose. Cellobiose + H2O <=> 2 D-Glucose (R00306, EC 3.2.1.21). Catalysed by beta-glucosidase: Ent638_2731; beta-glucosidase: Ent638_3281.
Cellobiose => 6-Phospho-beta-D-glucosyl-(1,4)-D-glucose. Protein N(pi)-phospho-L-histidine + Cellobiose <=> Protein histidine + 6-Phospho-beta-D-glucosyl-(1,4)-D-glucose (R11172, EC 2.7.1.205). Catalysed by cellobiose PTS system EIIA component: Ent638_0199, Ent638_1708, Ent638_0035; cellobiose PTS system EIIB component: Ent638_0200, Ent638_1706, Ent638_0038, Ent638_2272; cellobiose PTS system EIIC component: Ent638_0526, Ent638_3282, Ent638_1308, Ent638_2981, Ent638_1707, Ent638_0037.
6-Phospho-beta-D-glucosyl-(1,4)-D-glucose => D-Glucose 6-phosphate + D-Glucose. 6-Phospho-beta-D-glucosyl-(1,4)-D-glucose + H2O <=> D-Glucose + D-Glucose 6-phosphate (R00839, EC 3.2.1.86). Catalysed by 6-phospho-beta-glucosidase: Ent638_1710; 6-phospho-beta-glucosidase: Ent638_3189, Ent638_2987, Ent638_1307, Ent638_3320, Ent638_2739, Ent638_3965, Ent638_0036.
Cellodextrin => Cellobiose + D-Glucose. Cellodextrin + (n-2) H2O <=> (n-2) D-Glucose + Cellobiose (R02887, EC 3.2.1.21). Catalysed by beta-glucosidase: Ent638_2731; beta-glucosidase: Ent638_3281.
Starch <=> Dextrin + Maltose (R02112, EC 3.2.1.1). Catalysed by alpha-amylase: Ent638_2526, Ent638_0150.
Maltose => D-Glucose. Maltose + H2O <=> 2 D-Glucose (R00028, EC 3.2.1.20). Catalysed by alpha-glucosidase: Ent638_0871, Ent638_1312.
Maltose => Maltose 6'-phosphate. Protein N(pi)-phospho-L-histidine + Maltose <=> Protein histidine + Maltose 6'-phosphate (R04111, EC 2.7.1.208). Catalysed by alpha-glucoside PTS system EIICB component: Ent638_0017; sugar PTS system EIIA component: Ent638_2945; maltose/glucose PTS system EIICB component: Ent638_3015, Ent638_1827, Ent638_3231.
Maltose 6'-phosphate => D-Glucose + D-Glucose 6-phosphate. H2O + Maltose 6'-phosphate <=> D-Glucose + D-Glucose 6-phosphate (R00838, EC 3.2.1.122). Catalysed by maltose-6'-phosphate glucosidase: Ent638_0018, Ent638_3016.
Maltose => D-Glucose + Amylose. Amylose + n D-Glucose <=> n Maltose (R05196, EC 2.4.1.25). Catalysed by 4-alpha-glucanotransferase: Ent638_3829.
Maltodextrin => Maltose. Maltodextrin + H2O <=> Maltose (R11262, EC 3.2.1.1). Catalysed by alpha-amylase: Ent638_2526, Ent638_0150.
Sucrose => D-Glucose + D-Fructose. Sucrose + H2O <=> D-Fructose + D-Glucose (R00801, EC 3.2.1.20, 3.2.1.26). Catalysed by alpha-glucosidase: Ent638_0871, Ent638_1312; beta-fructofuranosidase: Ent638_2022.
D-Fructose => D-Fructose 6-phosphate. ATP + D-Fructose <=> ADP + D-Fructose 6-phosphate (R00760, EC 2.7.1.4). Catalysed by fructokinase: Ent638_2019, Ent638_0864.
Sucrose => Sucrose 6-phosphate. Sucrose + Protein N(pi)-phospho-L-histidine <=> Sucrose 6-phosphate + Protein histidine (R00811, EC 2.7.1.211). Catalysed by sucrose PTS system EIIBCA or EIIBC component: Ent638_2021, Ent638_3046.
Sucrose 6-phosphate => D-Fructose + D-Glucose 6-phosphate. Sucrose 6-phosphate + H2O <=> D-Fructose + D-Glucose 6-phosphate (R03921, EC 3.2.1.26). Catalysed by beta-fructofuranosidase: Ent638_2022.
UDP-glucose => Cellulose. UDP-glucose + Cellulose <=> UDP + Cellulose (R02889, EC 2.4.1.12). Catalysed by cellulose synthase (UDP-forming): Ent638_3930, Ent638_3940.
beta-D-Glucoside => D-Glucose. beta-D-Glucoside + H2O <=> D-Glucose + ROH (R03527, EC 3.2.1.21). Catalysed by beta-glucosidase: Ent638_2731; beta-glucosidase: Ent638_3281.

Modules complete in this genome:
Glycogen degradation, glycogen => glucose-6P (M00855)
Glycogen biosynthesis, glucose-1P => glycogen/starch (M00854)
